Fatty Acid Degradation in Weissella cibaria
Subsystem of 137591.34 (emmamglass/ProbioticsAndWomensHealth), a genome-scale metabolic model of Weissella cibaria. It holds 4 reactions and 9 genes.
The model file names no subsystems; reactions are grouped by the subsystem or pathway that their identifiers have in BiGG, VMH, KEGG or MetaCyc, so a group may be only a fragment of its pathway.
The model names genes by KEGG entries, such as lca:LSEI_2787. These are probably homologs, not this organism's own genes.

- 1-Alcohol + NAD <-> NADH + H+ + RCHO in the cytosol. primary_alcohol:NAD+ oxidoreductase (EC 1.1.1.1, 1.1.1.71), encoded by lca:LSEI_2787 or lkf:DNL43_05005 or wcb:AO080_03240 or wcb:AO080_00790 or nzo:SAMEA4504057_0298 or efa:EF0111 or reh:H16_B1699.
- Crotonyl-CoA + H2O <-> (S)-3-Hydroxybutyryl-CoA in the cytosol. Probable Enoyl-Coa Hydratase/Isomerase (EC 4.2.1.-, 4.2.1.17, 4.2.1.55), encoded by dex:HWD60_13890.
- (S)-3-Hydroxybutyryl-CoA + NAD <-> Acetoacetyl-CoA + NADH + H+ in the cytosol. Long-Chain-3-Hydroxyacyl-Coa Dehydrogenase (EC 1.1.1.211, 1.1.1.35), encoded by wcb:AO080_11835.
- 2 Acetyl-CoA <-> Acetoacetyl-CoA + CoA in the cytosol. Acetyl-CoA:acetyl-CoA C-acetyltransferase (EC 2.3.1.9), no gene assigned.